beta-Alanine metabolism in Hydrogenobacter thermophilus (strain DSM 6534 / IAM 12695 / TK-6)
Subsystem of Path2Models BMID000000142515, a genome-scale metabolic model of Hydrogenobacter thermophilus (strain DSM 6534 / IAM 12695 / TK-6). It holds 3 reactions and 3 genes.
The model assigns no subsystems; reactions are grouped by the KEGG pathway of their KEGG reaction, so a group may be only a fragment of its pathway. Arrows are two-way because the pipeline did not curate directions.

- H(+) + 5'-S-methyl-5'-thioadenosine + spermine(4+) <=> spermidine(3+) + S-adenosylmethioninaminium in the intracellular. S-adenosylmethioninamine:spermidine 3-aminopropyltransferase (EC 2.5.1.16, 2.5.1.22), encoded by Hydth_0746.
- H(+) + diphosphate(3-) + AMP + (R)-pantothenate <=> beta-alanine zwitterion + ATP + (R)-pantoate in the intracellular. (R)-Pantoate:beta-alanine ligase (AMP-forming) (EC 6.3.2.1), encoded by Hydth_0645.
- H(+) + L-aspartate(1-) <=> CO(2) + beta-alanine zwitterion in the intracellular. L-aspartate 1-carboxy-lyase (beta-alanine-forming) (EC 4.1.1.11, 4.1.1.15), encoded by Hydth_0667.

Genes: Hydth_0746, Hydth_0645, Hydth_0667